Cardiolipin Biosynthesis CL(a-13:0/a-13:0/i-24:0/i-14:0) (SMP0043957, PW044861)

Organism: Homo sapiens
Category: Disease

Summary:
Cardiolipin (CL) is an important component of the inner mitochondrial membrane where it constitutes about 20% of the total lipid composition. It is essential for the optimal function of numerous enzymes that are involved in mitochondrial energy metabolism. (Wikipedia) Cardiolipin biosynthesis occurs mainly in the mitochondria, but there also exists an alternative synthesis route for CDP-diacylglycerol that takes place in the endoplasmic reticulum. This second route may supplement this pathway. All membrane-localized enzymes are coloured dark green in the image. First, dihydroxyacetone phosphate (or glycerone phosphate) from glycolysis is used by the cytosolic enzyme glycerol-3-phosphate dehydrogenase [NAD(+)] to synthesize sn-glycerol 3-phosphate. Second, the mitochondrial outer membrane enzyme glycerol-3-phosphate acyltransferase esterifies an acyl-group to the sn-1 position of sn-glycerol 3-phosphate to form 1-acyl-sn-glycerol 3-phosphate (lysophosphatidic acid or LPA). Third, the enzyme 1-acyl-sn-glycerol-3-phosphate acyltransferase converts LPA into phosphatidic acid (PA or 1,2-diacyl-sn-glycerol 3-phosphate) by esterifying an acyl-group to the sn-2 position of the glycerol backbone. PA is then transferred to the inner mitochondrial membrane to continue cardiolipin synthesis. Fourth, magnesium-dependent phosphatidate cytidylyltransferase catalyzes the conversion of PA into CDP-diacylglycerol. Fifth, CDP-diacylglycerol--glycerol-3-phosphate 3-phosphatidyltransferase synthesizes phosphatidylglycerophosphate (PGP). Sixth, phosphatidylglycerophosphatase and protein-tyrosine phosphatase dephosphorylates PGP to form phosphatidylglycerol (PG). Last, cardiolipin synthase catalyzes the synthesis of cardiolipin by transferring a phosphatidyl group from a second CDP-diacylglycerol to PG. It requires a divalent metal cation cofactor. Newly synthesized cardiolipins undergo remodeling, a process carried out by the enzyme tafazzin. A mutated tafazzin gene disrupts this post-synthetic remodeling and causes Barth syndrome (BTHS), an X-linked human disease (PMID: 16973164). BTHS patients seem to lack acyl specificity and consequently, many potential cardiolipin species can exist (PMID: 16226238).

Reactions:
1. NADH + Dihydroxyacetone phosphate + Hydrogen Ion => NAD + Glycerol 3-phosphate; catalysed by Glycerol-3-phosphate dehydrogenase [NAD(+)], cytoplasmic (GPD1)
2. Anteisotridecanoyl-CoA + Glycerol 3-phosphate => Coenzyme A + LPA(a-13:0/0:0); catalysed by Glycerol-3-phosphate acyltransferase 1, mitochondrial (GPAM)
3. Anteisotridecanoyl-CoA + LPA(a-13:0/0:0) => Coenzyme A + PA(a-13:0/a-13:0); catalysed by 1-acyl-sn-glycerol-3-phosphate acyltransferase epsilon (AGPAT5)
4. Cytidine triphosphate + PA(a-13:0/a-13:0) => CDP-DG(a-13:0/a-13:0) + Pyrophosphate; catalysed by Phosphatidate cytidylyltransferase 2 (CDS2); EC 2.7.7.41
5. CDP-DG(a-13:0/a-13:0) + Glycerol 3-phosphate => Cytidine monophosphate + PGP(a-13:0/a-13:0); catalysed by CDP-diacylglycerol--glycerol-3-phosphate 3-phosphatidyltransferase, mitochondrial (PGS1); EC 2.7.8.5
6. Water + PGP(a-13:0/a-13:0) => Phosphate + PG(a-13:0/a-13:0); catalysed by Phosphatidylglycerophosphatase and protein-tyrosine phosphatase 1 (PTPMT1)
7. CDP-DG(i-24:0/i-14:0) + PG(a-13:0/a-13:0) => Cytidine monophosphate + CL(a-13:0/a-13:0/i-24:0/i-14:0); catalysed by Cardiolipin synthase (CRLS1)

Linked pathways:
Glycolysis via Dihydroxyacetone phosphate

Proteins:
Phosphatidate cytidylyltransferase 2 (CDS2, O95674); Cardiolipin synthase (CRLS1, Q9UJA2); CDP-diacylglycerol--glycerol-3-phosphate 3-phosphatidyltransferase, mitochondrial (PGS1, Q32NB8); Glycerol-3-phosphate acyltransferase 1, mitochondrial (GPAM, Q9HCL2); Glycerol-3-phosphate dehydrogenase [NAD(+)], cytoplasmic (GPD1, P21695); Phosphatidylglycerophosphatase and protein-tyrosine phosphatase 1 (PTPMT1, Q8WUK0); 1-acyl-sn-glycerol-3-phosphate acyltransferase epsilon (AGPAT5, Q9NUQ2)

Metabolites:
Anteisotridecanoyl-CoA; CDP-DG(a-13:0/a-13:0); CDP-DG(i-24:0/i-14:0); CL(a-13:0/a-13:0/i-24:0/i-14:0); Coenzyme A; Cytidine monophosphate; Cytidine triphosphate; Dihydroxyacetone phosphate; Glycerol 3-phosphate; Hydrogen Ion; LPA(a-13:0/0:0); NAD; NADH; PA(a-13:0/a-13:0); PG(a-13:0/a-13:0); PGP(a-13:0/a-13:0); Phosphate; Pyrophosphate; Water

References:
PMID 16678169, PMID 21173190, PMID 22409430, PMID 18238778, PMID 16460752, PMID 24549054, PMID 7772607, PMID 14702039, PMID 17974005